One subsystem of blankName (kaist-sbml/BtaSBML2964), a genome-scale metabolic model of Homo sapiens: 16 reactions and 9 genes.

- H+ + lanosterol + NADPH => 24,25-dihydrolanosterol + NADP+ in the cytosol. lanosterol delta24-reductase (EC 1.3.1.72), encoded by DHCR24.
- 24,25-dihydrolanosterol + H+ + NADPH + O2 => 4,4-dimethyl-14alpha-hydroxymethyl-5alpha-cholesta-8-en-3beta-ol + H2O + NADP+ in the cytosol. MAR01536 (EC 1.14.13.70), encoded by CYP51A1.
- 4,4-dimethyl-14alpha-hydroxymethyl-5alpha-cholesta-8-en-3beta-ol + H+ + NADPH + O2 => 4,4-dimethyl-14alpha-formyl-5alpha-cholesta-8-en-3beta-ol + 2 H2O + NADP+ in the cytosol. MAR01538 (EC 1.14.13.70), encoded by CYP51A1.
- 4,4-dimethyl-14alpha-formyl-5alpha-cholesta-8-en-3beta-ol + NADPH + O2 => 4,4-dimethyl-5alpha-cholesta-8,14-dien-3-beta-ol + formate + H2O + NADP+ in the cytosol. MAR01539 (EC 1.14.13.70), encoded by CYP51A1.
- 4,4-dimethyl-5alpha-cholesta-8,14-dien-3-beta-ol + H+ + NADPH => 4,4-dimethyl-5alpha-cholesta-8-en-3-beta-ol + NADP+ in the cytosol. MAR01540 (EC 1.3.1.70), encoded by LBR or TM7SF2. PMID 11111101.
- 4,4-dimethyl-5alpha-cholesta-8-en-3-beta-ol + H+ + NADPH + O2 => 4alpha-hydroxymethyl-4beta-methyl-5alpha-cholesta-8-en-3beta-ol + H2O + NADP+ in the cytosol. MAR01543 (EC 1.14.13.72), encoded by MSMO1 or FAXDC2.
- 4alpha-hydroxymethyl-4beta-methyl-5alpha-cholesta-8-en-3beta-ol + H+ + NADPH + O2 => 4alpha-formyl-4beta-methyl-5alpha-cholesta-8-en-3beta-ol + 2 H2O + NADP+ in the cytosol. MAR01544 (EC 1.14.13.72), encoded by MSMO1 or FAXDC2.
- 4alpha-formyl-4beta-methyl-5alpha-cholesta-8-en-3beta-ol + H+ + NADPH + O2 => 4alpha-carboxy-4beta-methyl-5alpha-cholesta-8-en-3beta-ol + H2O + NADP+ in the cytosol. MAR01545 (EC 1.14.13.72), encoded by MSMO1 or FAXDC2.
- 4alpha-carboxy-4beta-methyl-5alpha-cholesta-8-en-3beta-ol + NADP+ => 4alpha-methyl-5alpha-cholesta-8-en-3-one + CO2 + H+ + NADPH in the cytosol. MAR01546 (EC 1.1.1.170), encoded by NSDHL.
- 4alpha-methyl-5alpha-cholesta-8-en-3-one + H+ + NADPH => 4alpha-methyl-cholesta-8-enol + NADP+ in the cytosol. MAR01547 (EC 1.1.1.270), encoded by HSD17B7.
- 4alpha-methyl-cholesta-8-enol + H+ + NADPH + O2 => 4alpha-hydroxymethyl-5alpha-cholesta-8-en-3beta-ol + H2O + NADP+ in the cytosol. MAR01548 (EC 1.14.13.72), encoded by MSMO1 or FAXDC2.
- 4alpha-hydroxymethyl-5alpha-cholesta-8-en-3beta-ol + H+ + NADPH + O2 => 4alpha-formyl-5alpha-cholesta-8-en-3beta-ol + 2 H2O + NADP+ in the cytosol. MAR01549 (EC 1.14.13.72), encoded by MSMO1 or FAXDC2.
- 4alpha-formyl-5alpha-cholesta-8-en-3beta-ol + H+ + NADPH + O2 => 4alpha-carboxy-5alpha-cholesta-8-en-3beta-ol + H2O + NADP+ in the cytosol. MAR01550 (EC 1.14.13.72), encoded by MSMO1 or FAXDC2.
- 4alpha-carboxy-5alpha-cholesta-8-en-3beta-ol + NADP+ => 5alpha-cholesta-8-en-3-one + CO2 + H+ + NADPH in the cytosol. MAR01551 (EC 1.1.1.170), encoded by NSDHL.
- 5alpha-cholesta-8-en-3-one + H+ + NADPH => cholestenol + NADP+ in the cytosol. MAR01552 (EC 1.1.1.270), encoded by HSD17B7.
- cholestenol => lathosterol in the cytosol. 5alpha-Cholest-7-en-3beta-ol delta7-delta8-isomerase (EC 5.3.3.5), encoded by EBP. PMID 11111101, 12133002, 4475632, 5810070.

Genes: DHCR24, CYP51A1, LBR, TM7SF2, MSMO1, FAXDC2, NSDHL, HSD17B7, EBP

Subsystem: Cholesterol biosynthesis 3 (Kandustch-Russell pathway)